One subsystem of iJN678_acetate_mutant (SBGlab/PROMICON), a genome-scale metabolic model of an organism or community that the file does not name: 6 reactions and 7 genes.
The model file names no subsystems; reactions are grouped by the subsystem or pathway that their identifiers have in BiGG, VMH, KEGG or MetaCyc, so a group may be only a fragment of its pathway.

1. Adenylyl-sulfate kinase, EC 2.7.1.25
   ATP + Adenosine 5'-phosphosulfate → ADP + H+ + 3'-Phosphoadenylyl sulfate  (cytosol)
   Genes: SGL_RS03840

2. Phosphoadenylyl-sulfate reductase (thioredoxin), EC 1.8.4.8
   3'-Phosphoadenylyl sulfate + Reduced thioredoxin → 2 H+ + Adenosine 3',5'-bisphosphate + Sulfite + Oxidized thioredoxin  (cytosol)
   Genes: SGL_RS03060

3. 3',5'-bisphosphate nucleotidase, EC 3.1.3.7, 3.1.3.97
   H2O + Adenosine 3',5'-bisphosphate → Phosphate + AMP  (cytosol)
   Genes: SGL_RS16880

4. Serine O-acetyltransferase, EC 2.3.1.30
   Acetyl-CoA + L-Serine → CoA + O-Acetyl-L-serine  (cytosol)
   Genes: SGL_RS10115

5. Cysteine synthase, EC 2.5.1.47, 2.5.1.65
   O-Acetyl-L-serine + Hydrogen sulfide → H+ + Acetate + L-Cysteine  (cytosol)
   Genes: SGL_RS02310 or SGL_RS06370

6. Cysteine transaminase, EC 2.6.1.1, 2.6.1.3
   2-Oxoglutarate + L-Cysteine ⇌ L-Glutamate + Mercaptopyruvate  (cytosol)
   Genes: SGL_RS13785

Genes: SGL_RS03840, SGL_RS13785, SGL_RS02310, SGL_RS06370, SGL_RS03060, SGL_RS10115, SGL_RS16880

Subsystem: Cysteine Metabolism